Skeletal Muscle ['T1(81405)'] (ACabbia/tissueModels-distance): Limonene and pinene degradation
Organism: an organism or community that the file does not name
4 reactions and 5 genes.
The model file names no subsystems; reactions are grouped by the subsystem or pathway that their identifiers have in BiGG, VMH, KEGG or MetaCyc, so a group may be only a fragment of its pathway.

1. cis-2-Methyl-5-isopropylhexa-2,5-dienoyl-CoA hydro-lyase (m), EC 4.2.1.17
   cis-2-Methyl-5-isopropylhexa-2,5-dienoyl-CoA + water ⇌ 3-Hydroxy-2,6-dimethyl-5-methylene-heptanoyl-CoA  (mitochondrion)
   Genes: (HGNC:4801 and HGNC:4803) or HGNC:890

2. trans-2-Methyl-5-isopropylhexa-2,5-dienoyl-CoA hydro-lyase (m), EC 4.2.1.17
   water + trans-2-Methyl-5-isopropylhexa-2,5-dienoyl-CoA ⇌ 3-Hydroxy-2,6-dimethyl-5-methylene-heptanoyl-CoA  (mitochondrion)
   Genes: (HGNC:4801 and HGNC:4803) or HGNC:890

3. cis-2-Methyl-5-isopropylhexa-2,5-dienoyl-CoA hydro-lyase (x), EC 4.2.1.17
   cis-2-Methyl-5-isopropylhexa-2,5-dienoyl-CoA + water ⇌ 3-Hydroxy-2,6-dimethyl-5-methylene-heptanoyl-CoA  (peroxisome)
   Genes: HGNC:3149 or HGNC:3247

4. trans-2-Methyl-5-isopropylhexa-2,5-dienoyl-CoA hydro-lyase (x), EC 4.2.1.17
   water + trans-2-Methyl-5-isopropylhexa-2,5-dienoyl-CoA ⇌ 3-Hydroxy-2,6-dimethyl-5-methylene-heptanoyl-CoA  (peroxisome)
   Genes: HGNC:3149 or HGNC:3247

Genes: HGNC:4801, HGNC:4803, HGNC:890, HGNC:3149, HGNC:3247